Biomass and maintenance functions in Klebsiella pneumoniae strain KP9723
Subsystem of iYL1228 strain model KP9723, a genome-scale metabolic model of Klebsiella pneumoniae strain KP9723. It holds 3 reactions and 1 gene.

1. ATP maintenance requirement, EC 3.6.1.15, 3.6.1.3, 3.6.1.5
   ATP C10H12N5O13P3 + H2O -> ADP C10H12N5O10P2 + H+ + Phosphate  (cytosol)

2. Nucleoside-triphosphatase (ATP), EC 3.6.1.15, 3.6.1.3, 3.6.1.5
   ATP C10H12N5O13P3 + H2O -> ADP C10H12N5O10P2 + H+ + Phosphate  (cytosol)
   Genes: yjeQ [KPN_04558]

3. Biomass
   0.007 ADP-L-glycero-D-manno-heptose [cytosol] + 0.621 L-Alanine [cytosol] + 0.306 L-Arginine [cytosol] + 0.204 L-Asparagine [cytosol] + 0.31 L-Aspartate [cytosol] + 71.785 ATP C10H12N5O13P3 [cytosol] + 0.0013 Cardiolipin (tetrahexadecanoyl, n-C16:0) [periplasm] + 0.0004 Cardiolipin (tetrahexadec-9-enoyl, n-C16:1) [periplasm] + 0.0002 Cardiolipin (tetraoctadec-11-enoyl, n-C18:1) [periplasm] + 0.117 CTP C9H12N3O14P3 [cytosol] + 0.078 L-Cysteine [cytosol] + 0.017 DATP C10H12N5O12P3 [cytosol] + 0.022 DCTP C9H12N3O13P3 [cytosol] + 0.022 DGTP C10H12N5O13P3 [cytosol] + 0.142 DTDP-L-rhamnose [cytosol] + 0.017 DTTP C10H13N2O14P3 [cytosol] + 0.011 D-Glucosamine 6-phosphate [cytosol] + 0.251 L-Glutamine [cytosol] + 0.304 L-Glutamate [cytosol] + 0.539 Glycine [cytosol] + 0.124 GTP C10H12N5O14P3 [cytosol] + 66.5191 H2O [cytosol] + 0.089 L-Histidine [cytosol] + 0.199 L-Isoleucine [cytosol] + 0.005 3-Deoxy-D-manno-2-octulosonate [cytosol] + 0.383 L-Leucine [cytosol] + 0.0204 2,3,2'3'-Tetrakis(beta-hydroxymyristoyl)-D-glucosaminyl-1,6-beta-D-glucosamine 1,4'-bisphosphate [cytosol] + 0.239 L-Lysine [cytosol] + 0.053 D-Mannose 1-phosphate [cytosol] + 0.095 L-Methionine [cytosol] + 0.011 Two disacharide linked murein units, pentapeptide crosslinked tetrapeptide (A2pm->D-ala) (middle of chain) [periplasm] + 0.01148 Phosphatidylethanolamine (dihexadecanoyl, n-C16:0) [cytosol] + 0.02952 Phosphatidylethanolamine (dihexadecanoyl, n-C16:0) [periplasm] + 0.00364 Phosphatidylethanolamine (dihexadec-9enoyl, n-C16:1) [cytosol] + 0.00936 Phosphatidylethanolamine (dihexadec-9enoyl, n-C16:1) [periplasm] + 0.00224 Phosphatidylethanolamine (dioctadec-11-enoyl, n-C18:1) [cytosol] + 0.00576 Phosphatidylethanolamine (dioctadec-11-enoyl, n-C18:1) [periplasm] + 0.001185 Phosphatidylglycerol (dihexadecanoyl, n-C16:0) [cytosol] + 0.001015 Phosphatidylglycerol (dihexadecanoyl, n-C16:0) [periplasm] + 0.000377 Phosphatidylglycerol (dihexadec-9-enoyl, n-C16:1) [cytosol] + 0.000323 Phosphatidylglycerol (dihexadec-9-enoyl, n-C16:1) [periplasm] + 0.000215 Phosphatidylglycerol (dioctadec-11-enoyl, n-C18:1) [cytosol] + 0.000185 Phosphatidylglycerol (dioctadec-11-enoyl, n-C18:1) [periplasm] + 0.211 L-Phenylalanine [cytosol] + 0.191 L-Proline [cytosol] + 0.444 L-Serine [cytosol] + 0.265 L-Threonine [cytosol] + 0.066 L-Tryptophan [cytosol] + 0.0408 Tetradecanoate (n-C14:0) [cytosol] + 0.066 L-Tyrosine [cytosol] + 0.003 UDPglucose [cytosol] + 0.076 UDPgalactose [cytosol] + 0.001 UDPgalacturonate [cytosol] + 0.107 UTP C9H11N2O15P3 [cytosol] + 0.319 L-Valine [cytosol] -> 71.7 ADP C10H12N5O10P2 [cytosol] + 71.7 H+ [cytosol] + 71.7 Phosphate [cytosol] + 0.51169 Diphosphate [cytosol]